One subsystem of iEC55989_1330 (pascalaldo/bigg_models_data), a genome-scale metabolic model of an organism or community that the file does not name: 38 reactions and 29 genes.

- H2O + D-Alanyl-D-alanine → 2 D-Alanine in the cytosol. D-alanine-D-alanine dipeptidase (EC 3.4.13.22), encoded by EC55989_1620.
- two disacharide linked murein units, tripeptide crosslinked tetrapeptide (A2pm->D-ala) (middle of chain) + H2O → two linked disacharide tetrapeptide and tripeptide murein units (uncrosslinked, middle of chain) in the periplasm. murein D,D-endopeptidase (murein3px4p) (periplasm), encoded by EC55989_3600 or EC55989_2572 or EC55989_2384.
- two linked disacharide tetrapeptide and tripeptide murein units (uncrosslinked, middle of chain) → N-Acetyl-D-glucosamine(anhydrous)N-Acetylmuramyl-tetrapeptide + N-Acetyl-D-glucosamine(anhydrous)N-Acetylmuramyl-tripeptide in the periplasm. murein lytic transglycosylase (murein4p3p) (periplasm), encoded by EC55989_1289 or EC55989_2845 or EC55989_3256 or EC55989_5054 or EC55989_3092 or EC55989_2963.
- N-Acetyl-D-glucosamine(anhydrous)N-Acetylmuramyl-tripeptide + H2O → L-alanine-D-glutamate-meso-2,6-diaminoheptanedioate + N-Acetyl-D-glucosamine(anhydrous)N-Acetylmuramic acid in the periplasm. N-Acetyl-D-glucosamine(anhydrous)N-Acetylmuramyl-tripeptide amidase (periplasm), encoded by EC55989_2724 or EC55989_3093 or EC55989_4724.
- L-alanine-D-glutamate-meso-2,6-diaminoheptanedioate [periplasm] + H2O [cytosol] + ATP [cytosol] → H+ [cytosol] + ADP [cytosol] + Phosphate [cytosol] + L-alanine-D-glutamate-meso-2,6-diaminoheptanedioate [cytosol]. tripeptide (LalaDgluMdap) transport via ABC system (periplasm), encoded by EC55989_1494 and EC55989_1341 and EC55989_1342 and EC55989_1343 and EC55989_1344.
- H2O + L-alanine-D-glutamate-meso-2,6-diaminoheptanedioate → meso-2,6-Diaminoheptanedioate + L-alanine-D-glutamate in the cytosol. L-alanyl-gamma-D-glutamyl-meso-diaminopimelate hydrolase, encoded by EC55989_1490.
- L-alanine-D-glutamate ⇌ L-alanine-L-glutamate in the cytosol. L-alanyl-gamma-glutamate epimerase (EC 5.1.1.20), encoded by EC55989_1489.
- L-alanine-L-glutamate + H2O → L-Glutamate + L-Alanine in the cytosol. L-alanyl-gamma-L-glutamate peptidase (EC 3.4.13.18), encoded by EC55989_0261.
- UDP-N-acetylmuramate + L-alanine-D-glutamate-meso-2,6-diaminoheptanedioate + ATP → H+ + ADP + UDP-N-acetylmuramoyl-L-alanyl-D-gamma-glutamyl-meso-2,6-diaminopimelate + Phosphate in the cytosol. UDP-N-acetylmuramate:L-alanyl-gamma-D-glutamyl-meso-diaminopimelate ligase, encoded by EC55989_4791.
- H+ [periplasm] + N-Acetyl-D-glucosamine(anhydrous)N-Acetylmuramic acid [periplasm] → N-Acetyl-D-glucosamine(anhydrous)N-Acetylmuramic acid [cytosol] + H+ [cytosol]. GlcNAc-anhMurNAc transport in via proton symport (periplasm), encoded by EC55989_0447.
- N-Acetyl-D-glucosamine(anhydrous)N-Acetylmuramic acid + H2O → N-Acetyl-D-glucosamine + 1,6-anhydrous-N-Acetylmuramate in the cytosol. N-Acetyl-D-glucosamine(anhydrous)N-Acetylmuramyl beta -1,4-N-acetylglucosaminidase, encoded by EC55989_1219.
- N-Acetyl-D-glucosamine + ATP → H+ + ADP + N-Acetyl-D-glucosamine 6-phosphate in the cytosol. N-acetylglucosamine kinase (EC 2.7.1.59), encoded by EC55989_1231.
- 1,6-anhydrous-N-Acetylmuramate + H2O + ATP → N-acetylmuramate 6-phosphate + H+ + ADP in the cytosol. 1,6-anhydrous-N-Acetylmuramate kinase, encoded by EC55989_1808.
- N-Acetyl-D-glucosamine(anhydrous)N-Acetylmuramyl-tripeptide [periplasm] + H+ [periplasm] → H+ [cytosol] + N-Acetyl-D-glucosamine(anhydrous)N-Acetylmuramyl-tripeptide [cytosol]. GlcNAc-anhMurNAc tripeptide transport in via proton symport (periplasm), encoded by EC55989_0447.
- H2O + N-Acetyl-D-glucosamine(anhydrous)N-Acetylmuramyl-tripeptide → N-Acetyl-D-glucosamine(anhydrous)N-Acetylmuramic acid + L-alanine-D-glutamate-meso-2,6-diaminoheptanedioate in the cytosol. N-Acetyl-D-glucosamine(anhydrous)N-Acetylmuramyl-tripeptide amidase, encoded by EC55989_0103.
- N-Acetyl-D-glucosamine(anhydrous)N-Acetylmuramyl-tripeptide + H2O → N-Acetyl-D-glucosamine + 1,6-anhydrous-N-Acetylmuramyl-tripeptide in the cytosol. N-Acetyl-D-glucosamine(anhydrous)N-Acetylmuramyl-tripeptide beta -1,4-N-acetylglucosaminidase, encoded by EC55989_1219.
- H2O + 1,6-anhydrous-N-Acetylmuramyl-tripeptide → 1,6-anhydrous-N-Acetylmuramate + L-alanine-D-glutamate-meso-2,6-diaminoheptanedioate in the cytosol. anhydrous-N-Acetylmuramyl-tripeptide amidase, encoded by EC55989_0103.
- N-Acetyl-D-glucosamine(anhydrous)N-Acetylmuramyl-tetrapeptide + H2O → L-alanine-D-glutamate-meso-2,6-diaminoheptanedioate-D-alanine + N-Acetyl-D-glucosamine(anhydrous)N-Acetylmuramic acid in the periplasm. N-Acetyl-D-glucosamine(anhydrous)N-Acetylmuramyl-tetrapeptide amidase (periplasm), encoded by EC55989_2724 or EC55989_3093 or EC55989_4724.
- L-alanine-D-glutamate-meso-2,6-diaminoheptanedioate-D-alanine + H2O → L-alanine-D-glutamate-meso-2,6-diaminoheptanedioate + D-Alanine in the periplasm. tetrapeptide L,D-carboxypeptidase (periplasm), no gene assigned.
- L-alanine-D-glutamate-meso-2,6-diaminoheptanedioate-D-alanine [periplasm] + ATP [cytosol] + H2O [cytosol] → H+ [cytosol] + Phosphate [cytosol] + L-alanine-D-glutamate-meso-2,6-diaminoheptanedioate-D-alanine [cytosol] + ADP [cytosol]. tetrapeptide (LalaDgluMdapDala) transport via ABC system (periplasm), encoded by EC55989_1340 and EC55989_1341 and EC55989_1342 and EC55989_1343 and EC55989_1344.
- L-alanine-D-glutamate-meso-2,6-diaminoheptanedioate-D-alanine + H2O → D-Alanine + L-alanine-D-glutamate-meso-2,6-diaminoheptanedioate in the cytosol. tetrapeptide L,D-carboxypeptidase, encoded by EC55989_1288.
- UDP-N-acetylmuramate + L-alanine-D-glutamate-meso-2,6-diaminoheptanedioate-D-alanine + ATP → H+ + UDP-N-acetylmuramoyl-L-alanyl-D-gamma-glutamyl-meso-2,6-diaminopimelate-D-alanine + Phosphate + ADP in the cytosol. UDP-N-acetylmuramate:L-alanyl-gamma-D-glutamyl-meso-diaminopimelate-D-alanine ligase, encoded by EC55989_4791.
- UDP-N-acetylmuramoyl-L-alanyl-D-gamma-glutamyl-meso-2,6-diaminopimelate-D-alanine + H2O → D-Alanine + UDP-N-acetylmuramoyl-L-alanyl-D-gamma-glutamyl-meso-2,6-diaminopimelate in the cytosol. UDP-N-acetylmuramoyl-L-alanyl-D-gamma-glutamyl-meso-2,6-diaminopimelate-D-alanine L,D-carboxypeptidase, encoded by EC55989_1288.
- N-Acetyl-D-glucosamine(anhydrous)N-Acetylmuramyl-tetrapeptide + H2O → D-Alanine + N-Acetyl-D-glucosamine(anhydrous)N-Acetylmuramyl-tripeptide in the periplasm. N-Acetyl-D-glucosamine(anhydrous)N-Acetylmuramyl-tetrapeptide L,D-carboxypeptidase (periplasmic), no gene assigned.
- N-Acetyl-D-glucosamine(anhydrous)N-Acetylmuramyl-tetrapeptide [periplasm] + H+ [periplasm] → N-Acetyl-D-glucosamine(anhydrous)N-Acetylmuramyl-tetrapeptide [cytosol] + H+ [cytosol]. GlcNAc-anhMurNAc tetrapeptide transport in via proton symport (periplasm), encoded by EC55989_0447.
- N-Acetyl-D-glucosamine(anhydrous)N-Acetylmuramyl-tetrapeptide + H2O → L-alanine-D-glutamate-meso-2,6-diaminoheptanedioate-D-alanine + N-Acetyl-D-glucosamine(anhydrous)N-Acetylmuramic acid in the cytosol. N-Acetyl-D-glucosamine(anhydrous)N-Acetylmuramyl-tetrapeptide amidase, encoded by EC55989_0103.
- H2O + N-Acetyl-D-glucosamine(anhydrous)N-Acetylmuramyl-tetrapeptide → D-Alanine + N-Acetyl-D-glucosamine(anhydrous)N-Acetylmuramyl-tripeptide in the cytosol. N-Acetyl-D-glucosamine(anhydrous)N-Acetylmuramyl-tetrapeptide L,D-carboxypeptidase, encoded by EC55989_1288.
- H2O + N-Acetyl-D-glucosamine(anhydrous)N-Acetylmuramyl-tetrapeptide → N-Acetyl-D-glucosamine + 1,6-anhydrous-N-Acetylmuramyl-tetrapeptide in the cytosol. N-Acetyl-D-glucosamine(anhydrous)N-Acetylmuramyl-tetrapeptide beta -1,4-N-acetylglucosaminidase, encoded by EC55989_1219.
- 1,6-anhydrous-N-Acetylmuramyl-tetrapeptide + H2O → 1,6-anhydrous-N-Acetylmuramate + L-alanine-D-glutamate-meso-2,6-diaminoheptanedioate-D-alanine in the cytosol. anhydrous-N-Acetylmuramyl-tetrapeptide amidase, encoded by EC55989_0103.
- 1,6-anhydrous-N-Acetylmuramyl-tetrapeptide + H2O → D-Alanine + 1,6-anhydrous-N-Acetylmuramyl-tripeptide in the cytosol. anhydrous-N-Acetylmuramyl-tetrapeptide L,D-carboxypeptidase, encoded by EC55989_1288.
- two disacharide linked murein units, pentapeptide crosslinked tetrapeptide (A2pm->D-ala) (middle of chain) + H2O → two linked disacharide pentapeptide and tetrapeptide murein units (uncrosslinked, middle of chain) in the periplasm. murein D,D-endopeptidase (murein5px4p) (periplasm), encoded by EC55989_3600 or EC55989_2572 or EC55989_2384.
- three disacharide linked murein units (tetrapeptide crosslinked tetrapeptide (A2pm->D-ala) & tetrapeptide corsslinked tetrapeptide (A2pm->D-ala)) (middle of chain) + H2O → three disacharide linked murein units (tetrapeptide crosslinked tetrapeptide (A2pm->D-ala), one uncrosslinked tetrapaptide) (middle of chain) in the periplasm. murein D,D-endopeptidase (murein4px4px4p) (periplasm), encoded by EC55989_3600 or EC55989_2572 or EC55989_2384.
- three disacharide linked murein units (tetrapeptide crosslinked tetrapeptide (A2pm->D-ala), one uncrosslinked tetrapaptide) (middle of chain) → N-Acetyl-D-glucosamine(anhydrous)N-Acetylmuramyl-tetrapeptide + two disacharide linked murein units, tetrapeptide corsslinked tetrapeptide (A2pm->D-ala) (middle of chain) in the periplasm. murein lytic transglycosylase (murein4px4p4p) (periplasm), encoded by EC55989_2963 or EC55989_1289 or EC55989_3256 or EC55989_2845 or EC55989_5054 or EC55989_3092.
- two disacharide linked murein units, tetrapeptide corsslinked tetrapeptide (A2pm->D-ala) (middle of chain) + H2O → two linked disacharide tetrapeptide murein units (uncrosslinked, middle of chain) in the periplasm. murein D,D-endopeptidase (murein4px4p) (periplasm), encoded by EC55989_3600 or EC55989_2572 or EC55989_2384.
- two linked disacharide tetrapeptide murein units (uncrosslinked, middle of chain) → 2 N-Acetyl-D-glucosamine(anhydrous)N-Acetylmuramyl-tetrapeptide in the periplasm. murein lytic transglycosylase (murein4p4p) (periplasm), encoded by EC55989_2845 or EC55989_3256 or EC55989_5054 or EC55989_3092 or EC55989_2963 or EC55989_1289.
- H2O + two disacharide linked murein units, tripeptide crosslinked tripeptide (A2pm->A2pm) (middle of chain) → two linked disacharide tripeptide murein units (uncrosslinked, middle of chain) in the periplasm. murein L,D-endopeptidase (murein3px3p) (periplasm), no gene assigned.
- two linked disacharide tripeptide murein units (uncrosslinked, middle of chain) → 2 N-Acetyl-D-glucosamine(anhydrous)N-Acetylmuramyl-tripeptide in the periplasm. murein lytic transglycosylase (murein3p3p) (periplasm), encoded by EC55989_1289 or EC55989_3256 or EC55989_2845 or EC55989_5054 or EC55989_3092 or EC55989_2963.
- H2O + two disacharide linked murein units, pentapeptide corsslinked tripeptide (A2pm->A2pm) (middle of chain) → two linked disacharide pentapeptide and tripeptide murein units (uncrosslinked, middle of chain) in the periplasm. murein L,D-endopeptidase (murein5px3p) (periplasm), no gene assigned.

Subsystem: Murein Recycling